One subsystem of AGORA2 Staphylococcus aureus M1359, a genome-scale metabolic model of Staphylococcus aureus M1359, version 2.01: 10 reactions and 8 genes.

1. NAD Kinase, EC 2.7.1.23
   ATP + NAD+ => ADP + H+ + NADP+  (cytosol)
   Genes: U7W_RS12880
   Rhea 18632; KEGG R00104; MetaNetX MNXR101882

2. NAD kinase (dTTP), EC 2.7.1.23
   dTTP + NAD+ => dTDP + H+ + NADP+  (cytosol)
   Genes: U7W_RS12880
   MetaNetX MNXR94325

3. Purine-Nucleoside Phosphorylase, EC 2.4.2.-, 2.4.2.1
   phosphate + N-Ribosylnicotinamide <=> H+ + Nicotinamide + alpha-D-Ribose 1-phosphate  (cytosol)
   Genes: U7W_RS08805 or U7W_RS05370
   KEGG R02294; MetaNetX MNXR103048

4. nicotinamidase, EC 3.5.1.19
   H2O + Nicotinamide => Nicotinate + Ammonium  (cytosol)
   Genes: U7W_RS04405
   MetaNetX MNXR83458

5. NAPRTase, EC 2.4.2.11
   H+ + Nicotinate + 5-Phospho-alpha-D-ribose 1-diphosphate => Nicotinate D-ribonucleotide + Diphosphate  (cytosol)
   Genes: U7W_RS04380
   MetaNetX MNXR101910

6. Nicotinate-Nucleotide Adenylyltransferase, EC 2.7.7.1, 2.7.7.18
   ATP + H+ + Nicotinate D-ribonucleotide => Deamino-NAD+ + Diphosphate  (cytosol)
   Genes: 1158489.3.2386_4.peg
   Rhea 22863; KEGG R03005; MetaNetX MNXR101978

7. NAD synthase (nh3), EC 6.3.1.5, 6.3.5.1
   ATP + Deamino-NAD+ + Ammonium => AMP + H+ + NAD+ + Diphosphate  (cytosol)
   Genes: 1158489.3.65.peg
   Rhea 21191; KEGG R00189; MetaNetX MNXR101897

8. Nicotinate-nucleotide dimethylbenzimidazole phosphoribosyltransferase, EC 2.4.2.21
   5,6-Dimethylbenzimidazole + Nicotinate D-ribonucleotide => N1-(5-Phospho-alpha-D-ribosyl)-5,6-dimethylbenzimidazole + H+ + Nicotinate  (cytosol)
   MetaNetX MNXR3837

9. nucleotide phosphatase, EC 2.4.2.1
   H+ + Nicotinate + alpha-D-Ribose 1-phosphate <=> Nicotinate D-ribonucleoside + phosphate  (cytosol)
   Genes: U7W_RS05370 or U7W_RS08805
   MetaNetX MNXR3856

10. Nicotinate D-Ribonucleotide Phosphohydrolase, EC 3.1.3.-, 3.1.3.5
   H2O + Nicotinate D-ribonucleotide => Nicotinate D-ribonucleoside + phosphate  (cytosol)
   Genes: U7W_RS08310
   Rhea 30938; KEGG R03346; MetaNetX MNXR102027

Subsystem: NAD metabolism